Metabolic pathways - Rhodopseudomonas palustris BisA53 (part 7 of 9)
KEGG pathway rpe01100
Organism: Rhodopseudomonas palustris BisA53 (Prokaryotes > Bacteria > Alphaproteobacteria > Rhodopseudomonas)
Projected from a reference pathway through KEGG orthologs, so not all of it need apply to this organism.

Further reactions
Glyoxylate <=> Glycolate. Glycolate + Acceptor <=> Glyoxylate + Reduced acceptor (R00476, EC 1.1.99.14). Catalysed by glycolate dehydrogenase FAD-linked subunit: RPE_4694; glycolate dehydrogenase FAD-binding subunit: RPE_4693; glycolate dehydrogenase iron-sulfur subunit: RPE_4692.
L-Serine + Glyoxylate <=> Glycine + Hydroxypyruvate. L-Serine + Pyruvate <=> Hydroxypyruvate + L-Alanine (R00585, EC 2.6.1.51). Catalysed by alanine-glyoxylate transaminase / serine-glyoxylate transaminase / serine-pyruvate transaminase: RPE_0897.
Glycine <=> L-Threonine. L-Threonine <=> Glycine + Acetaldehyde (R00751, EC 4.1.2.48). Catalysed by threonine aldolase: RPE_1630.
Oxaloacetate <=> Pyruvate. Oxaloacetate <=> Pyruvate + CO2 (R00217, EC 4.1.1.112). Catalysed by oxaloacetate decarboxylase: RPE_3438.
Pyruvate <=> (S)-Lactate. (S)-Lactate + 2 Ferricytochrome c <=> Pyruvate + 2 Ferrocytochrome c + 2 H+ (R00196, EC 1.1.2.3). Catalysed by L-lactate dehydrogenase (cytochrome): RPE_4170.
Acetate <=> Acetyl adenylate. ATP + Acetate <=> Diphosphate + Acetyl adenylate (R00316, EC 6.2.1.1). Catalysed by acetyl-CoA synthetase: RPE_2388, RPE_4586.
Acetyl adenylate <=> Acetyl-CoA. Acetyl adenylate + CoA <=> AMP + Acetyl-CoA (R00236, EC 6.2.1.1). Catalysed by acetyl-CoA synthetase: RPE_2388, RPE_4586.
Acetaldehyde <=> Acetate. Acetaldehyde + NAD+ + H2O <=> Acetate + NADH + H+ (R00710, EC 1.2.1.3). Catalysed by aldehyde dehydrogenase (NAD+): RPE_2260.
Methylphosphonate <=> alpha-D-Ribose 1-methylphosphonate 5-triphosphate. ATP + Methylphosphonate <=> alpha-D-Ribose 1-methylphosphonate 5-triphosphate + Adenine (R10185, EC 2.7.8.37). Catalysed by alpha-D-ribose 1-methylphosphonate 5-triphosphate synthase subunit PhnL: RPE_3105; alpha-D-ribose 1-methylphosphonate 5-triphosphate synthase subunit PhnI: RPE_3108; alpha-D-ribose 1-methylphosphonate 5-triphosphate synthase subunit PhnH: RPE_3109; alpha-D-ribose 1-methylphosphonate 5-triphosphate synthase subunit PhnG: RPE_3110.
alpha-D-Ribose 1-methylphosphonate 5-triphosphate <=> alpha-D-Ribose 1-methylphosphonate 5-phosphate. alpha-D-Ribose 1-methylphosphonate 5-triphosphate + H2O <=> alpha-D-Ribose 1-methylphosphonate 5-phosphate + Diphosphate (R10186, EC 3.6.1.63). Catalysed by alpha-D-ribose 1-methylphosphonate 5-triphosphate diphosphatase: RPE_3104, RPE_3117.
alpha-D-Ribose 1-methylphosphonate 5-phosphate <=> alpha-D-Ribose 1,2-cyclic phosphate 5-phosphate. alpha-D-Ribose 1-methylphosphonate 5-phosphate + S-Adenosyl-L-methionine + Reduced acceptor <=> alpha-D-Ribose 1,2-cyclic phosphate 5-phosphate + Methane + L-Methionine + 5'-Deoxyadenosine + Acceptor (R10204, EC 4.7.1.1). Catalysed by alpha-D-ribose 1-methylphosphonate 5-phosphate C-P lyase: RPE_3107.
alpha-D-Ribose 1,2-cyclic phosphate 5-phosphate <=> D-Ribose 1,5-bisphosphate. alpha-D-Ribose 1,2-cyclic phosphate 5-phosphate + H2O <=> D-Ribose 1,5-bisphosphate (R10205, EC 3.1.4.55). Catalysed by phosphoribosyl 1,2-cyclic phosphate phosphodiesterase: RPE_2869.
D-Ribose 1,5-bisphosphate <=> 5-Phospho-alpha-D-ribose 1-diphosphate. D-Ribose 1,5-bisphosphate + ATP <=> 5-Phospho-alpha-D-ribose 1-diphosphate + ADP (R06836, EC 2.7.4.23). Catalysed by ribose 1,5-bisphosphokinase: RPE_3103.
Pyruvate <=> (R)-Lactate. (R)-Lactate + 2 Ferricytochrome c <=> Pyruvate + 2 Ferrocytochrome c + 2 H+ (R00197, EC 1.1.2.4). Catalysed by D-lactate dehydrogenase (cytochrome): RPE_2140.
Acetyl phosphate <=> Acetate. Acetyl phosphate + H2O <=> Acetate + Orthophosphate (R00317, EC 3.6.1.7). Catalysed by acylphosphatase: RPE_3437.
Pyruvate <=> Acetyl-CoA. Acetyl-CoA + Formate <=> CoA + Pyruvate (R00212, EC 2.3.1.54). Catalysed by formate C-acetyltransferase: RPE_3101.
Pyruvate <=> L-Cysteine. L-Cysteine + H2O <=> Hydrogen sulfide + Pyruvate + Ammonia (R00782, EC 4.4.1.13). Catalysed by cysteine-S-conjugate beta-lyase: RPE_2728.
L-Cystine <=> Thiocysteine. L-Cystine + H2O <=> Pyruvate + Ammonia + Thiocysteine (R02408, EC 4.4.1.13). Catalysed by cysteine-S-conjugate beta-lyase: RPE_2728.
L-Cysteate <=> 3-Sulfopyruvate. L-Cysteate + 2-Oxoglutarate <=> 3-Sulfopyruvate + L-Glutamate (R02433, EC 2.6.1.1). Catalysed by aspartate aminotransferase: RPE_4176.
Pyruvate <=> D-Alanine. D-Alanine + 2-Oxoglutarate <=> Pyruvate + D-Glutamate (R01148, EC 2.6.1.21). Catalysed by D-alanine transaminase: RPE_2761.
D-Alanine <=> D-Alanyl-D-alanine. ATP + 2 D-Alanine <=> ADP + Orthophosphate + D-Alanyl-D-alanine (R01150, EC 6.3.2.4). Catalysed by D-alanine-D-alanine ligase: RPE_2113.
Pyruvate <=> D-Alanine. D-Amino acid + Pyruvate <=> 2-Oxo acid + D-Alanine (R01344, EC 2.6.1.21). Catalysed by D-alanine transaminase: RPE_2761.
Pyruvate <=> Mercaptopyruvate. Mercaptopyruvate + Thioredoxin <=> Hydrogen sulfide + Pyruvate + Thioredoxin disulfide (R03105, EC 2.8.1.2). Catalysed by thiosulfate/3-mercaptopyruvate sulfurtransferase: RPE_2035.
D-Cysteine <=> Pyruvate. D-Cysteine + H2O <=> Hydrogen sulfide + Ammonia + Pyruvate (R01874, EC 4.4.1.15). Catalysed by D-cysteine desulfhydrase: RPE_2871.
3-Sulfinylpyruvate <=> 3-Sulfino-L-alanine. 3-Sulfino-L-alanine + 2-Oxoglutarate <=> 3-Sulfinylpyruvate + L-Glutamate (R02619, EC 2.6.1.1). Catalysed by aspartate aminotransferase: RPE_4176.
L-Cysteine + [Enzyme]-cysteine <=> [Enzyme]-S-sulfanylcysteine. [Enzyme]-cysteine + L-Cysteine <=> [Enzyme]-S-sulfanylcysteine + L-Alanine (R07460, EC 2.8.1.7). Catalysed by cysteine desulfurase: RPE_2969, RPE_4521.
Sulfoacetaldehyde <=> Acetyl phosphate. Sulfoacetaldehyde + Orthophosphate <=> Acetyl phosphate + Sulfite (R05651, EC 2.3.3.15). Catalysed by sulfoacetaldehyde acetyltransferase: RPE_3201.
Mercaptopyruvate <=> L-Cysteine. L-Cysteine + 2-Oxoglutarate <=> Mercaptopyruvate + Glutamate (R00896, EC 2.6.1.1). Catalysed by aspartate aminotransferase: RPE_4176.
Phosphoenolpyruvate <=> Pyruvate. Nucleoside triphosphate + Pyruvate <=> NDP + Phosphoenolpyruvate (R02320, EC 2.7.1.40). Catalysed by pyruvate kinase: RPE_3057, RPE_4110.
Oxaloacetate <=> L-Aspartate. L-Aspartate + H2O + Oxygen <=> Oxaloacetate + Ammonia + Hydrogen peroxide (R00357, EC 1.4.3.16). Catalysed by L-aspartate oxidase: RPE_4401.
Glyoxylate <=> Glycolate. Glycolate + NAD+ <=> Glyoxylate + NADH + H+ (R00717, EC 1.1.1.26). Catalysed by glyoxylate reductase: RPE_0244.
2-Oxoglutarate <=> Succinyl-CoA. 2-Oxoglutarate + CoA + NAD+ <=> Succinyl-CoA + CO2 + NADH + H+ (R08549, EC 1.2.1.105). Catalysed by 2-oxoglutarate dehydrogenase E1 component: RPE_0297; dihydrolipoyl dehydrogenase: RPE_0290, RPE_2618; 2-oxoglutarate dehydrogenase E2 component (dihydrolipoamide succinyltransferase): RPE_0296.
D-Glutamate <=> D-Glutamine. D-Glutamine + H2O <=> D-Glutamate + Ammonia (R01579, EC 3.5.1.2). Catalysed by phosphoribosylformylglycinamidine synthase subunit PurQ / glutaminase: RPE_1610.
(3S)-Citramalyl-CoA <=> (S)-2-Methylmalate. Succinyl-CoA + (S)-2-Methylmalate <=> Succinate + (3S)-Citramalyl-CoA (R03154, EC 2.8.3.22). Catalysed by itaconate CoA-transferase: RPE_4307.
Succinate semialdehyde <=> 2,4-Dihydroxyhept-2-enedioate. Succinate semialdehyde + Pyruvate <=> 2,4-Dihydroxyhept-2-enedioate (R01647, EC 4.1.2.52). Catalysed by 4-hydroxy-2-oxoheptanedioate aldolase: RPE_1802.
2-Methylpropanoyl-CoA <=> 2-Methylprop-2-enoyl-CoA. 2-Methylpropanoyl-CoA + Acceptor <=> 2-Methylprop-2-enoyl-CoA + Reduced acceptor (R02661, EC 1.3.8.7). Catalysed by acyl-CoA dehydrogenase: RPE_0073, RPE_0119, RPE_0889, RPE_2248, RPE_3619, RPE_4126, RPE_4308.
2-Methylprop-2-enoyl-CoA <=> (S)-3-Hydroxyisobutyryl-CoA. 2-Methylprop-2-enoyl-CoA + H2O <=> (S)-3-Hydroxyisobutyryl-CoA (R04224, EC 4.2.1.17). Catalysed by enoyl-CoA hydratase: RPE_1836; 3-hydroxyacyl-CoA dehydrogenase / enoyl-CoA hydratase / 3-hydroxybutyryl-CoA epimerase: RPE_0674.
(S)-3-Hydroxyisobutyrate <=> (S)-Methylmalonate semialdehyde. (S)-3-Hydroxyisobutyrate + NAD+ <=> (S)-Methylmalonate semialdehyde + NADH + H+ (R05066, EC 1.1.1.31). Catalysed by 3-hydroxyisobutyrate dehydrogenase: RPE_2387.
(S)-Methylmalonate semialdehyde <=> Propanoyl-CoA. (S)-Methylmalonate semialdehyde + CoA + NAD+ <=> Propanoyl-CoA + CO2 + NADH + H+ (R00935, EC 1.2.1.27). Catalysed by malonate-semialdehyde dehydrogenase (acetylating) / methylmalonate-semialdehyde dehydrogenase: RPE_2382.
(S)-Methylmalonate semialdehyde <=> Methylmalonate. (S)-Methylmalonate semialdehyde + NAD+ + H2O <=> Methylmalonate + NADH + H+ (R03869, EC 1.2.1.3). Catalysed by aldehyde dehydrogenase (NAD+): RPE_2260.
(S)-Methylmalonate semialdehyde <=> L-3-Aminoisobutanoate. L-Alanine + (S)-Methylmalonate semialdehyde <=> Pyruvate + L-3-Aminoisobutanoate (R04187, EC 2.6.1.18). Catalysed by beta-alanine--pyruvate transaminase: RPE_0915.
D-Phenylalanine <=> Phenylpyruvate. D-Phenylalanine + 2-Oxoglutarate <=> Phenylpyruvate + D-Glutamate (R01582, EC 2.6.1.21). Catalysed by D-alanine transaminase: RPE_2761.
2-Phenylacetamide <=> Phenylacetic acid. 2-Phenylacetamide + H2O <=> Phenylacetic acid + Ammonia (R02540, EC 3.5.1.4). Catalysed by amidase: RPE_3704.
3-Fumarylpyruvate <=> Fumarate + Pyruvate. 3-Fumarylpyruvate + H2O <=> Fumarate + Pyruvate (R01085, EC 3.7.1.20). Catalysed by fumarylpyruvate hydrolase: RPE_1446.
L-Phenylalanine <=> 2-Phenylacetamide. L-Phenylalanine + Oxygen <=> 2-Phenylacetamide + CO2 (R00698, EC 1.11.1.21). Catalysed by catalase-peroxidase: RPE_0253.
L-Phenylalanine <=> Phenethylamine. L-Phenylalanine <=> Phenethylamine + CO2 (R00699, EC 4.1.1.28). Catalysed by aromatic-L-amino-acid/L-tryptophan decarboxylase: RPE_4837.
Mandelonitrile <=> Prunasin. Prunasin + H2O <=> Mandelonitrile + D-Glucose (R02558, EC 3.2.1.21). Catalysed by beta-glucosidase: RPE_4619.
Prunasin <=> Amygdalin. Prunasin + D-Glucose <=> Amygdalin + H2O (R02985, EC 3.2.1.21). Catalysed by beta-glucosidase: RPE_4619.
Quercetin <=> Isoquercitrin. Isoquercitrin + H2O <=> Quercetin + beta-D-Glucose (R13065, EC 3.2.1.21). Catalysed by beta-glucosidase: RPE_4619.
Ferulate <=> Feruloyl-CoA. Ferulate + CoA + ATP <=> Feruloyl-CoA + Products of ATP breakdown (R05744, EC 6.2.1.34). Catalysed by trans-feruloyl-CoA synthase: RPE_3802, RPE_3824.
4-Coumaryl alcohol <=> p-Hydroxyphenyl lignin (R04007, EC 1.11.1.21). Catalysed by catalase-peroxidase: RPE_0253.
Coniferyl alcohol <=> Guaiacyl lignin (R02596, EC 1.11.1.21). Catalysed by catalase-peroxidase: RPE_0253.
Sinapyl alcohol <=> Syringyl lignin (R03919, EC 1.11.1.21). Catalysed by catalase-peroxidase: RPE_0253.
Itaconate <=> Itaconyl-CoA. ATP + Itaconate + CoA <=> ADP + Orthophosphate + Itaconyl-CoA (R02404, EC 6.2.1.5). Catalysed by succinyl-CoA synthetase alpha subunit: RPE_0298, RPE_3202; succinyl-CoA synthetase beta subunit: RPE_0299, RPE_3203.
Itaconate <=> Itaconyl-CoA. Succinyl-CoA + Itaconate <=> Succinate + Itaconyl-CoA (R02407, EC 2.8.3.-). Catalysed by itaconate CoA-transferase: RPE_4307.
GTP <=> GMP. GTP + H2O <=> GMP + Diphosphate (R00426, EC 3.6.1.9). Catalysed by nucleoside triphosphate diphosphatase: RPE_2885.
GTP <=> Guanosine 3'-diphosphate 5'-triphosphate. ATP + GTP <=> AMP + Guanosine 3'-diphosphate 5'-triphosphate (R00429, EC 2.7.6.5). Catalysed by GTP diphosphokinase / guanosine-3',5'-bis(diphosphate) 3'-diphosphatase: RPE_3026, RPE_3733.
Guanosine 3'-diphosphate 5'-triphosphate <=> Guanosine 3',5'-bis(diphosphate). Guanosine 3'-diphosphate 5'-triphosphate + H2O <=> Guanosine 3',5'-bis(diphosphate) + Orthophosphate (R03409, EC 3.6.1.11, 3.6.1.40). Catalysed by exopolyphosphatase / guanosine-5'-triphosphate,3'-diphosphate pyrophosphatase: RPE_3273, RPE_3280.
Guanosine 3',5'-bis(diphosphate) <=> GDP. Guanosine 3',5'-bis(diphosphate) + H2O <=> GDP + Diphosphate (R00336, EC 3.1.7.2). Catalysed by GTP diphosphokinase / guanosine-3',5'-bis(diphosphate) 3'-diphosphatase: RPE_3026, RPE_3733.
GDP <=> GTP. GTP + Pyruvate <=> GDP + Phosphoenolpyruvate (R00430, EC 2.7.1.40). Catalysed by pyruvate kinase: RPE_3057, RPE_4110.
GTP <=> 3',5'-Cyclic GMP. GTP <=> 3',5'-Cyclic GMP + Diphosphate (R00434, EC 4.6.1.1). Catalysed by adenylate cyclase: RPE_0894, RPE_3000, RPE_4549.
Guanine <=> GMP. GMP + Diphosphate <=> Guanine + 5-Phospho-alpha-D-ribose 1-diphosphate (R01229, EC 2.4.2.22). Catalysed by xanthine phosphoribosyltransferase: RPE_2299.
Xanthine <=> Xanthosine 5'-phosphate. Xanthosine 5'-phosphate + Diphosphate <=> Xanthine + 5-Phospho-alpha-D-ribose 1-diphosphate (R02142, EC 2.4.2.22). Catalysed by xanthine phosphoribosyltransferase: RPE_2299.
Xanthosine 5'-phosphate <=> Xanthosine. Xanthosine 5'-phosphate + H2O <=> Xanthosine + Orthophosphate (R02719, EC 3.1.3.5). Catalysed by 5'-nucleotidase: RPE_1070; 5'/3'-nucleotidase: RPE_2703.
dGTP <=> dGMP. dGTP + H2O <=> dGMP + Diphosphate (R01855, EC 3.6.1.-). Catalysed by XTP/dITP diphosphohydrolase: RPE_0354.
dGTP <=> Deoxyguanosine. dGTP + H2O <=> Deoxyguanosine + Triphosphate (R01856, EC 3.1.5.1). Catalysed by dGTPase: RPE_2630.
Deoxyguanosine <=> dGMP. dGMP + H2O <=> Deoxyguanosine + Orthophosphate (R01968, EC 3.1.3.5, 3.1.3.89). Catalysed by 5'-nucleotidase: RPE_1070; 5'/3'-nucleotidase: RPE_2703; 5'-nucleotidase: RPE_4393.
GTP <=> dGTP. GTP + Formate <=> dGTP + CO2 + H2O (R11633, EC 1.1.98.6). Catalysed by ribonucleoside-triphosphate reductase (formate): RPE_3176.
Dihydrofolate <=> Folate. Dihydrofolate + NAD+ <=> Folate + NADH + H+ (R02235, EC 1.5.1.3). Catalysed by dihydrofolate reductase: RPE_2177.
Folate <=> Tetrahydrofolate. Tetrahydrofolate + 2 NAD+ <=> Folate + 2 NADH + 2 H+ (R00937, EC 1.5.1.3). Catalysed by dihydrofolate reductase: RPE_2177.
Tetrahydrofolate <=> 10-Formyltetrahydrofolate. 10-Formyltetrahydrofolate + H2O <=> Formate + Tetrahydrofolate (R00944, EC 3.5.1.10). Catalysed by formyltetrahydrofolate deformylase: RPE_4219.
Folinic acid <=> 5,10-Methenyltetrahydrofolate. ATP + Folinic acid + H+ <=> ADP + Orthophosphate + 5,10-Methenyltetrahydrofolate (R02301, EC 6.3.3.2). Catalysed by 5-formyltetrahydrofolate cyclo-ligase: RPE_4775.
Tetrahydrofolate <=> 10-Formyltetrahydrofolate. L-Methionyl-tRNA + 10-Formyltetrahydrofolate <=> Tetrahydrofolate + N-Formylmethionyl-tRNA (R03940, EC 2.1.2.9). Catalysed by methionyl-tRNA formyltransferase: RPE_0655.
Tetrahydrofolate <=> 5,10-Methenyltetrahydrofolate. 5'-Phosphoribosylglycinamide + 5,10-Methenyltetrahydrofolate + H2O <=> 5'-Phosphoribosyl-N-formylglycinamide + Tetrahydrofolate (R04326, EC 2.1.2.2). Catalysed by phosphoribosylglycinamide formyltransferase 1: RPE_3285.
Folate <=> Tetrahydrofolate. Tetrahydrofolate + 2 NADP+ <=> Folate + 2 NADPH + 2 H+ (R00940, EC 1.5.1.3). Catalysed by dihydrofolate reductase: RPE_2177.
Dihydrofolate <=> Folate. Dihydrofolate + NADP+ <=> Folate + NADPH + H+ (R02236, EC 1.5.1.3). Catalysed by dihydrofolate reductase: RPE_2177.
L-Methionine <=> Methanethiol. O-Acetyl-L-homoserine + Methanethiol <=> L-Methionine + Acetate (R00651, EC 2.5.1.49). Catalysed by O-acetylhomoserine (thiol)-lyase: RPE_1365, RPE_1723, RPE_2853.
Thiosulfate <=> Sulfite. Thiosulfate + Cyanide ion <=> Sulfite + Thiocyanate (R01931, EC 2.8.1.1). Catalysed by thiosulfate/3-mercaptopyruvate sulfurtransferase: RPE_2035.
Adenosine <=> Adenine. Adenosine + Orthophosphate <=> Adenine + alpha-D-Ribose 1-phosphate (R01561, EC 2.4.2.1). Catalysed by purine-nucleoside/S-methyl-5'-thioadenosine phosphorylase / adenosine deaminase: RPE_1432.
ATP <=> AMP. ATP + H2O <=> AMP + Diphosphate (R00087, EC 3.6.1.9). Catalysed by nucleoside triphosphate diphosphatase: RPE_2885.
ATP <=> 3',5'-Cyclic AMP. ATP <=> 3',5'-Cyclic AMP + Diphosphate (R00089, EC 4.6.1.1). Catalysed by adenylate cyclase: RPE_0894, RPE_3000, RPE_4549.
dATP <=> dADP. dATP + Pyruvate <=> dADP + Phosphoenolpyruvate (R01138, EC 2.7.1.40). Catalysed by pyruvate kinase: RPE_3057, RPE_4110.
dADP <=> dAMP. ATP + dAMP <=> ADP + dADP (R01547, EC 2.7.4.3). Catalysed by adenylate kinase: RPE_3565.
dAMP <=> Deoxyadenosine. dAMP + H2O <=> Deoxyadenosine + Orthophosphate (R02088, EC 3.1.3.5, 3.1.3.89). Catalysed by 5'-nucleotidase: RPE_1070; 5'/3'-nucleotidase: RPE_2703; 5'-nucleotidase: RPE_4393.
ATP <=> dATP. ATP + Formate <=> dATP + CO2 + H2O (R11634, EC 1.1.98.6). Catalysed by ribonucleoside-triphosphate reductase (formate): RPE_3176.
Methanesulfonic acid <=> Sulfite. Methanesulfonic acid + Reduced FMN + Oxygen <=> FMN + Sulfite + H2O + Formaldehyde (R10206, EC 1.14.14.34, 1.14.14.5). Catalysed by alkanesulfonate monooxygenase: RPE_3193.
S-Methyl-5-thio-D-ribulose 1-phosphate <=> S-Methyl-1-thio-D-xylulose 5-phosphate (R12718, EC 5.3.3.23). Catalysed by S-methyl-5-thioribulose 1-phosphate isomerase: RPE_3678.
S-Methyl-1-thio-D-xylulose 5-phosphate <=> 1-Deoxy-D-xylulose 5-phosphate. S-Methyl-1-thio-D-xylulose 5-phosphate + Glutathione <=> 1-Deoxy-D-xylulose 5-phosphate + S-(Methylsulfanyl)glutathione (R12946, EC 2.8.4.6). Catalysed by S-methyl-1-thioxylulose 5-phosphate methylthiotransferase: RPE_3677.
Cob(I)yrinate a,c diamide <=> Adenosyl cobyrinate a,c diamide. Cob(I)yrinate a,c diamide + ATP <=> Adenosyl cobyrinate a,c diamide + Triphosphate (R05220, EC 2.5.1.17). Catalysed by cob(I)alamin adenosyltransferase: RPE_4850; cob(I)alamin adenosyltransferase: RPE_2237.
Phytyl diphosphate <=> Geranylgeranyl diphosphate. Geranylgeranyl diphosphate + 3 H+ + 3 NADPH <=> Phytyl diphosphate + 3 NADP+ (R02063, EC 1.3.1.83). Catalysed by geranylgeranyl diphosphate/geranylgeranyl-bacteriochlorophyllide a reductase: RPE_1338.
IMP <=> GMP. IMP + Ammonia + NADP+ <=> GMP + NADPH + H+ (R01134, EC 1.7.1.7). Catalysed by GMP reductase: RPE_0636.
all-trans-Neurosporene <=> Chloroxanthin. all-trans-Neurosporene + H2O <=> Chloroxanthin (R07532, EC 4.2.1.131). Catalysed by carotenoid 1,2-hydratase: RPE_1320.
Chloroxanthin <=> 3,4-Dihydrospheroidene. Chloroxanthin + S-Adenosyl-L-methionine <=> 3,4-Dihydrospheroidene + S-Adenosyl-L-homocysteine (R07533, EC 2.1.1.210). Catalysed by demethylspheroidene O-methyltransferase: RPE_1325.
Chloroxanthin <=> Demethylspheroidene (R07534, EC 1.3.99.27). Catalysed by 1-hydroxycarotenoid 3,4-desaturase: RPE_1323.
Demethylspheroidene <=> Spheroidene. Demethylspheroidene + S-Adenosyl-L-methionine <=> Spheroidene + S-Adenosyl-L-homocysteine (R07535, EC 2.1.1.210). Catalysed by demethylspheroidene O-methyltransferase: RPE_1325.
Spheroidene <=> Hydroxyspheroidene. Spheroidene + H2O <=> Hydroxyspheroidene (R07536, EC 4.2.1.131). Catalysed by carotenoid 1,2-hydratase: RPE_1320.
Spheroidenone <=> Hydroxyspheroidenone. Spheroidenone + H2O <=> Hydroxyspheroidenone (R07539, EC 4.2.1.131). Catalysed by carotenoid 1,2-hydratase: RPE_1320.
Dimethylallyl diphosphate <=> tRNA containing 6-isopentenyladenosine. Dimethylallyl diphosphate + tRNA adenine <=> Diphosphate + tRNA containing 6-isopentenyladenosine (R01122, EC 2.5.1.75). Catalysed by tRNA dimethylallyltransferase: RPE_2186.
2-Oxobutanoate <=> Propanoyl-CoA. 2-Oxobutanoate + CoA <=> Propanoyl-CoA + Formate (R06987, EC 2.3.1.54). Catalysed by formate C-acetyltransferase: RPE_3101.
D-Fructose 1-phosphate <=> Glycerone phosphate. D-Fructose 1-phosphate <=> Glycerone phosphate + D-Glyceraldehyde (R02568, EC 4.1.2.13). Catalysed by fructose-bisphosphate aldolase, class I: RPE_4722; fructose-bisphosphate aldolase, class II: RPE_2685.
D-Mannose <=> D-Mannose 6-phosphate. Protein N(pi)-phospho-L-histidine + D-Mannose <=> Protein histidine + D-Mannose 6-phosphate (R02630, EC 2.7.1.191). Catalysed by mannose PTS system EIIA component: RPE_0824.
beta-D-Glucose <=> beta-D-Glucose 6-phosphate. ATP + beta-D-Glucose <=> ADP + beta-D-Glucose 6-phosphate (R01600, EC 2.7.1.2). Catalysed by glucokinase: RPE_4618.
CTP <=> CMP. CTP + H2O <=> CMP + Diphosphate (R00515, EC 3.6.1.9, 3.6.1.-). Catalysed by nucleoside triphosphate diphosphatase: RPE_2885; nucleoside triphosphate pyrophosphatase: RPE_0379, RPE_4480.
CMP <=> Cytidine. CMP + H2O <=> Cytidine + Orthophosphate (R00511, EC 3.1.3.5). Catalysed by 5'-nucleotidase: RPE_1070; 5'/3'-nucleotidase: RPE_2703.
Cytidine <=> Uridine. Cytidine + H2O <=> Uridine + Ammonia (R01878, EC 3.5.4.5). Catalysed by cytidine deaminase: RPE_4768.
CDP <=> CMP. ATP + CMP <=> ADP + CDP (R00512, EC 2.7.4.25). Catalysed by CMP/dCMP kinase: RPE_0446.
dCTP <=> dUTP. dCTP + H2O <=> dUTP + Ammonia (R02325, EC 3.5.4.13). Catalysed by dCTP deaminase: RPE_4876.
dUDP <=> dUMP. ATP + dUMP <=> ADP + dUDP (R02098, EC 2.7.4.9). Catalysed by dTMP kinase: RPE_2865.
dUTP <=> UTP. UTP + Formate <=> dUTP + CO2 + H2O (R11635, EC 1.1.98.6). Catalysed by ribonucleoside-triphosphate reductase (formate): RPE_3176.
CTP <=> dCTP. CTP + Formate <=> dCTP + CO2 + H2O (R11636, EC 1.1.98.6). Catalysed by ribonucleoside-triphosphate reductase (formate): RPE_3176.
L-Lysine <=> (3S)-3,6-Diaminohexanoate (R00461, EC 5.4.3.2). Catalysed by lysine 2,3-aminomutase: RPE_2928.
D-Lysine <=> 6-Amino-2-oxohexanoate. D-Lysine + 2-Oxo acid <=> 6-Amino-2-oxohexanoate + D-Amino acid (R02851, EC 2.6.1.21). Catalysed by D-alanine transaminase: RPE_2761.
L-Serine <=> 5,10-Methylenetetrahydromethanopterin. L-Serine + 5,6,7,8-Tetrahydromethanopterin <=> 5,10-Methylenetetrahydromethanopterin + Glycine + H2O (R09099, EC 2.1.2.1). Catalysed by glycine hydroxymethyltransferase: RPE_2808.
N-Acetyl-D-glucosamine <=> N-Acetyl-alpha-D-glucosamine 1-phosphate. N-Acetyl-D-glucosamine + ATP <=> N-Acetyl-alpha-D-glucosamine 1-phosphate + ADP (R08968, EC 2.7.1.162, 2.7.1.-). Catalysed by N-acetylmuramate 1-kinase: RPE_0464.
Chitobiose <=> N-Acetyl-D-glucosamine. Chitobiose + H2O <=> 2 N-Acetyl-D-glucosamine (R00022, EC 3.2.1.52). Catalysed by beta-N-acetylhexosaminidase: RPE_2693.
Uroporphyrinogen I <=> Coproporphyrinogen I. Uroporphyrinogen I <=> Coproporphyrinogen I + 4 CO2 (R04972, EC 4.1.1.37). Catalysed by uroporphyrinogen decarboxylase: RPE_1312.
Protoporphyrin <=> Magnesium protoporphyrin. ATP + Protoporphyrin + Magnesium cation + H2O <=> ADP + Orthophosphate + Magnesium protoporphyrin + 2 H+ (R03877, EC 6.6.1.1). Catalysed by magnesium chelatase subunit H: RPE_1349; magnesium chelatase subunit D: RPE_1307; magnesium chelatase subunit I: RPE_1306.
Magnesium protoporphyrin <=> Magnesium protoporphyrin monomethyl ester. S-Adenosyl-L-methionine + Magnesium protoporphyrin <=> S-Adenosyl-L-homocysteine + Magnesium protoporphyrin monomethyl ester (R04237, EC 2.1.1.11). Catalysed by magnesium-protoporphyrin O-methyltransferase: RPE_1351.
Links NADPH + Magnesium protoporphyrin monomethyl ester and NADP+ + Divinylprotochlorophyllide. Magnesium protoporphyrin monomethyl ester + 3 NADPH + 3 H+ + 3 Oxygen <=> Divinylprotochlorophyllide + 3 NADP+ + 5 H2O (R10068, EC 1.14.13.81). Catalysed by magnesium-protoporphyrin IX monomethyl ester (oxidative) cyclase: RPE_1357.
Divinylprotochlorophyllide <=> Protochlorophyllide. Divinylprotochlorophyllide + 2 H+ <=> Protochlorophyllide (R06271). Catalysed by divinyl protochlorophyllide a 8-vinyl-reductase: RPE_3936.
Chlorophyllide <=> Chlorophyll a. Chlorophyllide + Phytyl diphosphate <=> Chlorophyll a + Diphosphate (R06284, EC 2.5.1.62). Catalysed by chlorophyll/bacteriochlorophyll a synthase: RPE_1336.
Protochlorophyllide <=> Chlorophyllide. Chlorophyllide + Oxidized ferredoxin + 2 ADP + 2 Orthophosphate <=> Protochlorophyllide + Reduced ferredoxin + 2 ATP + 2 H2O (R06282, EC 1.3.7.7). Catalysed by light-independent protochlorophyllide reductase subunit L: RPE_1350; light-independent protochlorophyllide reductase subunit N: RPE_1347; light-independent protochlorophyllide reductase subunit B: RPE_1348.
Heme <=> Heme O. Heme + H2O + trans,trans-Farnesyl diphosphate <=> Heme O + Diphosphate (R07411, EC 2.5.1.141). Catalysed by heme o synthase: RPE_4753.
Heme O <=> Heme A. Heme O + H2O + 2 Acceptor <=> Heme A + 2 Reduced acceptor (R07412, EC 1.17.99.9). Catalysed by heme a synthase: RPE_2849.
Heme <=> Biliverdin. Heme + 6 Reduced ferredoxin + 3 Oxygen + 6 H+ <=> Biliverdin + Fe2+ + CO + 6 Oxidized ferredoxin + 3 H2O (R11579, EC 1.14.15.20). Catalysed by heme oxygenase (biliverdin-producing, ferredoxin): RPE_1344.
Hydroxyproline <=> L-1-Pyrroline-3-hydroxy-5-carboxylate. Hydroxyproline + NAD+ <=> L-1-Pyrroline-3-hydroxy-5-carboxylate + NADH + H+ (R03291, EC 1.5.1.2). Catalysed by pyrroline-5-carboxylate reductase: RPE_1427.
Hydroxyproline <=> L-1-Pyrroline-3-hydroxy-5-carboxylate. Hydroxyproline + NADP+ <=> L-1-Pyrroline-3-hydroxy-5-carboxylate + NADPH + H+ (R03293, EC 1.5.1.2). Catalysed by pyrroline-5-carboxylate reductase: RPE_1427.
alpha-D-Ribose 1-phosphate <=> D-Ribose 5-phosphate (R01057, EC 5.4.2.2). Catalysed by phosphoglucomutase: RPE_1281; phosphomannomutase / phosphoglucomutase: RPE_3492, RPE_4278.
UMP <=> UTP. UTP + H2O <=> UMP + Diphosphate (R00662, EC 3.6.1.9, 3.6.1.-). Catalysed by nucleoside triphosphate diphosphatase: RPE_2885; nucleoside triphosphate pyrophosphatase: RPE_0379, RPE_4480.
UMP <=> Uridine. UMP + H2O <=> Uridine + Orthophosphate (R00963, EC 3.1.3.5). Catalysed by 5'-nucleotidase: RPE_1070; 5'/3'-nucleotidase: RPE_2703.
Thiamin diphosphate <=> Thiamin monophosphate. Thiamin diphosphate + H2O <=> Thiamin monophosphate + Orthophosphate (R00615, EC 3.6.1.-). Catalysed by ribosome biogenesis GTPase / thiamine phosphate phosphatase: RPE_4500.
Thiamin diphosphate <=> Thiamin triphosphate. Thiamin diphosphate + ADP <=> Thiamin triphosphate + AMP (R11319, EC 2.7.4.3). Catalysed by adenylate kinase: RPE_3565.
Inositol 1-phosphate <=> myo-Inositol. Inositol 1-phosphate + H2O <=> myo-Inositol + Orthophosphate (R01185, EC 3.1.3.25). Catalysed by myo-inositol-1(or 4)-monophosphatase: RPE_0878, RPE_4719.
Menaquinone <=> Menaquinol. Menaquinone + H+ + NADH <=> Menaquinol + NAD+ (R02964, EC 1.6.5.2). Catalysed by NAD(P)H dehydrogenase (quinone): RPE_0710.
3,4-Dihydroxybenzoate <=> 4-Carboxy-2-hydroxymuconate semialdehyde. 3,4-Dihydroxybenzoate + Oxygen <=> 4-Carboxy-2-hydroxymuconate semialdehyde (R01632, EC 1.13.11.8). Catalysed by protocatechuate 4,5-dioxygenase, alpha chain: RPE_0750; protocatechuate 4,5-dioxygenase, beta chain: RPE_0751.
4-Hydroxybenzoate <=> 3,4-Dihydroxybenzoate. 4-Hydroxybenzoate + Oxygen + NADPH + H+ <=> 3,4-Dihydroxybenzoate + NADP+ + H2O (R01298, EC 1.14.13.2). Catalysed by p-hydroxybenzoate 3-monooxygenase: RPE_3808.
2-Polyprenyl-6-methoxyphenol <=> 2-Polyprenyl-6-methoxy-1,4-benzoquinone. 2-Polyprenyl-6-methoxyphenol + Oxygen <=> 2-Polyprenyl-6-methoxy-1,4-benzoquinone + H2O (R08773, EC 1.14.13.-). Catalysed by 2-octaprenyl-6-methoxyphenol hydroxylase: RPE_0407, RPE_2797.
2-Polyprenyl-6-methoxy-1,4-benzoquinone <=> 2-Polyprenyl-3-methyl-6-methoxy-1,4-benzoquinone. 2-Polyprenyl-6-methoxy-1,4-benzoquinone + S-Adenosyl-L-methionine <=> 2-Polyprenyl-3-methyl-6-methoxy-1,4-benzoquinone + S-Adenosyl-L-homocysteine (R08774). Catalysed by demethylmenaquinone methyltransferase / 2-methoxy-6-polyprenyl-1,4-benzoquinol methylase: RPE_0470.
Links Ubiquinol and Ubiquinone. 2 Ubiquinol + Oxygen + 4 H+ <=> 2 Ubiquinone + 2 H2O + 4 H+ (R11325, EC 7.1.1.7). Catalysed by cytochrome bd ubiquinol oxidase subunit I: RPE_0539; cytochrome bd ubiquinol oxidase subunit II: RPE_0538.
meso-2,6-Diaminoheptanedioate <=> UDP-N-acetylmuramoyl-L-alanyl-gamma-D-glutamyl-meso-2,6-diaminopimelate. ATP + UDP-N-acetylmuramoyl-L-alanyl-D-glutamate + meso-2,6-Diaminoheptanedioate <=> ADP + Orthophosphate + UDP-N-acetylmuramoyl-L-alanyl-gamma-D-glutamyl-meso-2,6-diaminopimelate (R02788, EC 6.3.2.13). Catalysed by UDP-N-acetylmuramoyl-L-alanyl-D-glutamate--2,6-diaminopimelate ligase: RPE_2102.
UDP-N-acetylmuramoyl-L-alanyl-gamma-D-glutamyl-meso-2,6-diaminopimelate <=> UDP-N-acetylmuramoyl-L-alanyl-D-glutamyl-6-carboxy-L-lysyl-D-alanyl-D-alanine. ATP + UDP-N-acetylmuramoyl-L-alanyl-gamma-D-glutamyl-meso-2,6-diaminopimelate + D-Alanyl-D-alanine <=> ADP + Orthophosphate + UDP-N-acetylmuramoyl-L-alanyl-D-glutamyl-6-carboxy-L-lysyl-D-alanyl-D-alanine (R04617, EC 6.3.2.10). Catalysed by UDP-N-acetylmuramoyl-tripeptide--D-alanyl-D-alanine ligase: RPE_2103.
